KBase model GCF_000092425.1: Fatty acid biosynthesis
Organism: Truepera radiovictrix DSM 17093
29 reactions and 24 genes.
The model file names no subsystems; reactions are grouped by the subsystem or pathway that their identifiers have in BiGG, VMH, KEGG or MetaCyc, so a group may be only a fragment of its pathway.

1. biotin-carboxyl-carrier-protein:carbon-dioxide ligase (ADP-forming) (rxn06672_c0), EC 6.3.4.14
   ATP + H2CO3 + Holo-[carboxylase] <=> ADP + Phosphate + H+ + Carboxybiotin-carboxyl-carrier protein  (cytosol)
   Genes: TRAD_RS05555 and TRAD_RS05560

2. Dodecanoyl-[acyl-carrier protein]:malonyl-CoA C-acyltransferase(decarboxylating, oxoacyl- and enoyl-reducing) (rxn05324_c0), EC 1.3.1.9, 2.3.1.86
   NADH + 2 H+ + (2E)-Dodecenoyl-[acp] => NAD + Dodecanoyl-ACP  (cytosol)
   Genes: TRAD_RS14075

3. dodecanoyl-[acyl-carrier-protein]:malonyl-[acyl-carrier-protein] C-acyltransferase (decarboxylating) (rxn05345_c0), EC 2.3.1.179, 2.3.1.180, 2.3.1.41
   Dodecanoyl-ACP + Malonyl-acyl-carrierprotein- => CO2 + 3-oxotetradecanoyl-acp + ACP  (cytosol)
   Genes: TRAD_RS13075 and TRAD_RS13945 and TRAD_RS13925

4. (3R)-3-Hydroxytetradecanoyl-[acyl-carrier-protein]:NADP+ oxidoreductase (rxn05342_c0), EC 1.1.1.100, 2.3.1.85, 2.3.1.86
   NADP + HMA <=> NADPH + 3-oxotetradecanoyl-acp  (cytosol)
   Genes: TRAD_RS04875 and TRAD_RS03610 and TRAD_RS11290 and TRAD_RS08910 and TRAD_RS09270 and TRAD_RS10855 and TRAD_RS10765 and TRAD_RS10885 and TRAD_RS01250 and TRAD_RS03955 and TRAD_RS13470 and TRAD_RS14375 and TRAD_RS13935 and TRAD_RS03840

5. [Acyl-carrier-protein] acetyltransferase (rxn05458_c0)
   CoA + H+ + hexadecanoyl-acp <=> Palmitoyl-CoA + ACP  (cytosol)
   Genes: TRAD_RS13930

6. Malonyl-CoA:[acyl-carrier-protein] S-malonyltransferase (rxn05465_c0), EC 2.3.1.39, 2.3.1.85, 2.3.1.86
   H+ + Malonyl-CoA + ACP <=> CoA + Malonyl-acyl-carrierprotein-  (cytosol)
   Genes: TRAD_RS13930

7. butyryl-[acyl-carrier protein]:malonyl-[acyl-carrier-protein] C-acyltransferase (decarboxylating) (rxn05346_c0), EC 2.3.1.179, 2.3.1.180, 2.3.1.41
   Butyryl-ACP + Malonyl-acyl-carrierprotein- => CO2 + 3-Oxohexanoyl-[acp] + ACP  (cytosol)
   Genes: TRAD_RS13075 and TRAD_RS13945 and TRAD_RS13925

8. (3R)-3-Hydroxyhexanoyl-[acyl-carrier-protein]:NADP+ oxidoreductase (rxn05337_c0), EC 1.1.1.100, 2.3.1.85, 2.3.1.86
   NADP + D-3-Hydroxyhexanoyl-[acp] <=> NADPH + 3-Oxohexanoyl-[acp]  (cytosol)
   Genes: TRAD_RS04875 and TRAD_RS03610 and TRAD_RS11290 and TRAD_RS08910 and TRAD_RS09270 and TRAD_RS10855 and TRAD_RS10765 and TRAD_RS10885 and TRAD_RS01250 and TRAD_RS03955 and TRAD_RS13470 and TRAD_RS14375 and TRAD_RS13935 and TRAD_RS03840

9. acetyl-CoA:[acyl-carrier-protein] S-acetyltransferase (rxn05349_c0), EC 2.3.1.179, 2.3.1.180, 2.3.1.38
   Acetyl-CoA + ACP <=> CoA + Acetyl-ACP  (cytosol)
   Genes: TRAD_RS13075 and TRAD_RS13945 and TRAD_RS13925

10. Acyl-[acyl-carrier-protein]:malonyl-[acyl-carrier-protein] C-acyltransferase (decarboxylating) (rxn05347_c0), EC 2.3.1.179, 2.3.1.180, 2.3.1.41
   Malonyl-acyl-carrierprotein- + Acetyl-ACP => CO2 + Acetoacetyl-ACP + ACP  (cytosol)
   Genes: TRAD_RS13075 and TRAD_RS13945 and TRAD_RS13925

11. (3R)-3-Hydroxybutanoyl-[acyl-carrier protein]:NADP+ oxidoreductase (rxn05339_c0), EC 1.1.1.100, 2.3.1.85, 2.3.1.86
   NADP + (R)-3-Hydroxybutanoyl-[acyl-carrier protein] <=> NADPH + Acetoacetyl-ACP  (cytosol)
   Genes: TRAD_RS04875 and TRAD_RS03610 and TRAD_RS11290 and TRAD_RS08910 and TRAD_RS09270 and TRAD_RS10765 and TRAD_RS10885 and TRAD_RS01250 and TRAD_RS14375 and TRAD_RS10855 and TRAD_RS03955 and TRAD_RS13470 and TRAD_RS13935 and TRAD_RS03840

12. fatty-acyl-ACP synthase (n-C14:0ACP), mitochondrial (rxn09436_c0)
   H2O + 2 NADP + CO2 + Myristoyl-ACP + ACP => 2 NADPH + 2 H+ + Dodecanoyl-ACP + Malonyl-acyl-carrierprotein-  (cytosol)

13. hexanoyl-[acyl-carrier protein]:malonyl-[acyl-carrier-protein] C-acyltransferase (decarboxylating) (rxn05350_c0), EC 2.3.1.179, 2.3.1.180, 2.3.1.41
   H+ + Hexanoyl-ACP + Malonyl-acyl-carrierprotein- => CO2 + 3-oxooctanoyl-acp + ACP  (cytosol)
   Genes: TRAD_RS13075 and TRAD_RS13945 and TRAD_RS13925

14. (3R)-3-Hydroxyoctanoyl-[acyl-carrier-protein]:NADP+ oxidoreductase (rxn05341_c0), EC 1.1.1.100, 2.3.1.85, 2.3.1.86
   NADP + (R)-3-Hydroxyoctanoyl-[acyl-carrier protein] <=> NADPH + H+ + 3-oxooctanoyl-acp  (cytosol)
   Genes: TRAD_RS04875 and TRAD_RS03610 and TRAD_RS11290 and TRAD_RS08910 and TRAD_RS09270 and TRAD_RS10765 and TRAD_RS10885 and TRAD_RS01250 and TRAD_RS14375 and TRAD_RS10855 and TRAD_RS13470 and TRAD_RS03955 and TRAD_RS13935 and TRAD_RS03840

15. Decanoyl-[acyl-carrier protein]:malonyl-[acyl-carrier-protein] C-acyltransferase (decarboxylating) (rxn05348_c0), EC 2.3.1.179, 2.3.1.180, 2.3.1.41
   Decanoyl-ACP + Malonyl-acyl-carrierprotein- => CO2 + 3-oxododecanoyl-acp + ACP  (cytosol)
   Genes: TRAD_RS13075 and TRAD_RS13945 and TRAD_RS13925

16. (3R)-3-Hydroxydodecanoyl-[acyl-carrier-protein]:NADP+ oxidoreductase (rxn05340_c0), EC 1.1.1.100, 2.3.1.85, 2.3.1.86
   NADP + D-3-Hydroxydodecanoyl-[acp] <=> NADPH + 3-oxododecanoyl-acp  (cytosol)
   Genes: TRAD_RS04875 and TRAD_RS03610 and TRAD_RS11290 and TRAD_RS08910 and TRAD_RS09270 and TRAD_RS10855 and TRAD_RS10765 and TRAD_RS10885 and TRAD_RS01250 and TRAD_RS03955 and TRAD_RS13470 and TRAD_RS14375 and TRAD_RS13935 and TRAD_RS03840

17. Tetradecanoyl-[acyl-carrier protein]:malonyl-[acyl-carrier-protein] C-acyltransferase (decarboxylating) (rxn05344_c0), EC 2.3.1.179, 2.3.1.180, 2.3.1.41
   Myristoyl-ACP + Malonyl-acyl-carrierprotein- => CO2 + 3-oxohexadecanoyl-acp + ACP  (cytosol)
   Genes: TRAD_RS13075 and TRAD_RS13945 and TRAD_RS13925

18. (3R)-3-Hydroxypalmitoyl-[acyl-carrier-protein]:NADP+ oxidoreductase (rxn05336_c0), EC 1.1.1.100, 2.3.1.85, 2.3.1.86
   NADP + R-3-hydroxypalmitoyl-acyl-carrierprotein- <=> NADPH + 3-oxohexadecanoyl-acp  (cytosol)
   Genes: TRAD_RS04875 and TRAD_RS03610 and TRAD_RS11290 and TRAD_RS08910 and TRAD_RS09270 and TRAD_RS10855 and TRAD_RS10765 and TRAD_RS10885 and TRAD_RS01250 and TRAD_RS13470 and TRAD_RS03955 and TRAD_RS14375 and TRAD_RS13935 and TRAD_RS03840

19. Octanoyl-[acyl-carrier protein]:malonyl-[acyl-carrier-protein] C-acyltransferase (decarboxylating) (rxn05343_c0), EC 2.3.1.179, 2.3.1.180, 2.3.1.41
   Octanoyl-ACP + Malonyl-acyl-carrierprotein- => CO2 + 3-oxodecanoyl-acp + ACP  (cytosol)
   Genes: TRAD_RS13075 and TRAD_RS13945 and TRAD_RS13925

20. (3R)-3-Hydroxydecanoyl-[acyl-carrier-protein]:NADP+ oxidoreductase (rxn05338_c0), EC 1.1.1.100, 2.3.1.85, 2.3.1.86
   NADP + (R)-3-Hydroxydecanoyl-[acyl-carrier protein] <=> NADPH + H+ + 3-oxodecanoyl-acp  (cytosol)
   Genes: TRAD_RS04875 and TRAD_RS03610 and TRAD_RS11290 and TRAD_RS08910 and TRAD_RS09270 and TRAD_RS10765 and TRAD_RS10885 and TRAD_RS01250 and TRAD_RS14375 and TRAD_RS10855 and TRAD_RS13470 and TRAD_RS03955 and TRAD_RS13935 and TRAD_RS03840

21. Decanoyl-[acyl-carrier protein]:malonyl-CoA C-acyltransferase(decarboxylating, oxoacyl- and enoyl-reducing) (rxn05327_c0), EC 1.3.1.9, 2.3.1.86
   NADH + 2 H+ + (2E)-Decenoyl-[acp] => NAD + Decanoyl-ACP  (cytosol)
   Genes: TRAD_RS14075

22. Butyryl-[acyl-carrier protein]:malonyl-CoA C-acyltransferase(decarboxylating, oxoacyl- and enoyl-reducing) (rxn05322_c0), EC 1.3.1.9, 2.3.1.86
   NADH + 2 H+ + But-2-enoyl-[acyl-carrier protein] => NAD + Butyryl-ACP  (cytosol)
   Genes: TRAD_RS14075

23. rxn07579 (rxn07579_c0), EC 1.3.1.-, 1.3.1.9
   NADH + H+ + (2E)-Octadecenoyl-[acp] <=> NAD + Stearoyl-[acyl-carrier protein]  (cytosol)
   Genes: TRAD_RS14075

24. fatty-acid--CoA ligase (hexadecenoate), peroxisomal (rxn09450_c0)
   ATP + CoA + hexadecenoate => PPi + AMP + Hexadecenoyl-CoA  (cytosol)
   Genes: TRAD_RS11750 and TRAD_RS02890 and TRAD_RS03355

25. Octanoyl-[acyl-carrier protein]:malonyl-CoA C-acyltransferase(decarboxylating, oxoacyl- and enoyl-reducing) (rxn05325_c0), EC 1.3.1.9, 2.3.1.86
   NADH + H+ + (2E)-Octenoyl-[acp] => NAD + Octanoyl-ACP  (cytosol)
   Genes: TRAD_RS14075

26. Palmitate:CoA ligase (AMP-forming) (rxn00947_c0), EC 6.2.1.3
   ATP + CoA + Palmitate => PPi + AMP + H+ + Palmitoyl-CoA  (cytosol)
   Genes: TRAD_RS03355 and TRAD_RS02890 and TRAD_RS11750

27. Hexadecanoyl-[acyl-carrier protein]:malonyl-CoA C-acyltransferase(decarboxylating, oxoacyl- and enoyl-reducing) (rxn05328_c0), EC 1.3.1.9, 2.3.1.86
   NADH + H+ + (2E)-Hexadecenoyl-[acp] => NAD + hexadecanoyl-acp  (cytosol)
   Genes: TRAD_RS14075

28. Tetradecanoyl-[acyl-carrier protein]:malonyl-CoA C-acyltransferase(decarboxylating, oxoacyl- and enoyl-reducing) (rxn05323_c0), EC 1.3.1.9, 2.3.1.86
   NADH + 2 H+ + (2E)-Tetradecenoyl-[acp] => NAD + Myristoyl-ACP  (cytosol)
   Genes: TRAD_RS14075

29. Hexanoyl-[acyl-carrier protein]:malonyl-CoA C-acyltransferase(decarboxylating, oxoacyl- and enoyl-reducing) (rxn05326_c0), EC 1.3.1.9, 2.3.1.86
   NADH + H+ + (2E)-Hexenoyl-[acp] => NAD + Hexanoyl-ACP  (cytosol)
   Genes: TRAD_RS14075

Genes: TRAD_RS13075, TRAD_RS13945, TRAD_RS13925, TRAD_RS05555, TRAD_RS05560, TRAD_RS14075, TRAD_RS13930, TRAD_RS04875, TRAD_RS03610, TRAD_RS11290, TRAD_RS08910, TRAD_RS09270, TRAD_RS10855, TRAD_RS10765, TRAD_RS10885, TRAD_RS01250, TRAD_RS13470, TRAD_RS03955, TRAD_RS14375, TRAD_RS13935, TRAD_RS03840, TRAD_RS11750, TRAD_RS02890, TRAD_RS03355